A KEGG organism pathway
Organism: Cronobacter malonaticus CMCC45402 (Prokaryotes > Bacteria > Enterobacteria > Cronobacter)
Projected from a reference pathway through KEGG orthologs, so not all of it need apply to this organism.

## Reactions
  Chorismate <=> Isochorismate (R01717, EC 5.4.4.2). Catalysed by isochorismate synthase: P262_01540; menaquinone-specific isochorismate synthase: P262_01842.
  Isochorismate => (2S,3S)-2,3-Dihydro-2,3-dihydroxybenzoate. Isochorismate + H2O <=> (2S,3S)-2,3-Dihydro-2,3-dihydroxybenzoate + Pyruvate (R03037, EC 3.3.2.1). Catalysed by bifunctional isochorismate lyase / aryl carrier protein: P262_01543.
  (2S,3S)-2,3-Dihydro-2,3-dihydroxybenzoate => 2,3-Dihydroxybenzoate. (2S,3S)-2,3-Dihydro-2,3-dihydroxybenzoate + NAD+ <=> 2,3-Dihydroxybenzoate + NADH + H+ (R01505, EC 1.3.1.28). Catalysed by 2,3-dihydro-2,3-dihydroxybenzoate dehydrogenase: P262_01545.
  2,3-Dihydroxybenzoate => Enterochelin. 6 ATP + 3 2,3-Dihydroxybenzoate + 3 L-Serine <=> Enterochelin + 6 AMP + 6 Diphosphate (R07644, EC 6.3.2.14). Catalysed by bifunctional isochorismate lyase / aryl carrier protein: P262_01543; enterobactin synthetase component D / holo-[acyl-carrier protein] synthase: P262_04087; 2,3-dihydroxybenzoate---[aryl-carrier protein] ligase: P262_01541; L-serine---[L-seryl-carrier protein] ligase: P262_04082.

## Other genes on the map
  P262_01546: Proofreading thioesterase EntH [K24147]

The pathway described above: Biosynthesis of siderophore group nonribosomal peptides - Cronobacter malonaticus CMCC45402
KEGG pathway csi01053
Class: Metabolism > Metabolism of terpenoids and polyketides
